One subsystem of Eggerthella lenta DSM 2243 (maitevs/proyecto_redes), a genome-scale metabolic model of Eggerthella lenta DSM 2243: 8 reactions and 87 genes.
The model file names no subsystems; reactions are grouped by the subsystem or pathway that their identifiers have in BiGG, VMH, KEGG or MetaCyc, so a group may be only a fragment of its pathway.

1. Demand for ATP, Cytosolic
   ATP-energy + H2O => ADP + H+ + phosphate  (cytosol)

2. DNA replication
   => DNA replication  (cytosol)
   Genes: g.1738.peg.243 and g.1738.peg.299 and g.1738.peg.2449 and unknown gene and g.1738.peg.1776 and g.1738.peg.2990 and unknown gene and g.1738.peg.1078 and (g.1738.peg.1115 or g.1738.peg.681) and g.1738.peg.1530 and unknown genes and g.1738.peg.1785 and unknown gene and g.1738.peg.2971 and unknown gene and g.1738.peg.792 and (g.1738.peg.1625 or g.1738.peg.2402) and unknown gene and g.1738.peg.1934 and unknown gene and g.1738.peg.654 and unknown gene

3. Protein biosynthesis
   => Protein biosynthesis  (cytosol)
   Genes: g.1738.peg.437 and g.1738.peg.2378 and g.1738.peg.2473 and unknown gene and g.1738.peg.2425 and g.1738.peg.1123 and g.1738.peg.863 and g.1738.peg.2184 and unknown genes and g.1738.peg.2167 and g.1738.peg.1800 and g.1738.peg.2319 and unknown gene and g.1738.peg.1454 and g.1738.peg.3088 and g.1738.peg.541 and g.1738.peg.2603 and unknown gene and g.1738.peg.3017 and unknown gene and g.1738.peg.1130 and g.1738.peg.568 and g.1738.peg.331 and g.1738.peg.2676 and g.1738.peg.2231 and g.1738.peg.851 and g.1738.peg.751 and g.1738.peg.3112 and g.1738.peg.392 and g.1738.peg.585 and g.1738.peg.1470 and g.1738.peg.1933 and g.1738.peg.1648 and g.1738.peg.1646 and g.1738.peg.1292 and g.1738.peg.526 and g.1738.peg.3164 and g.1738.peg.1020 and unknown gene and g.1738.peg.1063 and g.1738.peg.647 and unknown genes and g.1738.peg.1635 and g.1738.peg.1588 and g.1738.peg.2198 and g.1738.peg.3128 and unknown gene and g.1738.peg.2248 and g.1738.peg.1208 and g.1738.peg.2559 and g.1738.peg.277 and g.1738.peg.2554 and g.1738.peg.1851 and g.1738.peg.1760 and g.1738.peg.2281 and unknown gene and g.1738.peg.2092 and g.1738.peg.2773 and unknown gene and g.1738.peg.1026 and g.1738.peg.2969 and g.1738.peg.1535 and g.1738.peg.3057 and g.1738.peg.963 and g.1738.peg.1650 and g.1738.peg.2386 and g.1738.peg.1158 and g.1738.peg.1786 and g.1738.peg.3134 and unknown gene and g.1738.peg.1918 and g.1738.peg.3103 and unknown gene

4. RNA transcription
   => RNA transcription  (cytosol)
   Genes: unknown gene and g.1738.peg.2747 and g.1738.peg.1399 and unknown gene and g.1738.peg.3090 and unknown gene and g.1738.peg.2327 and g.1738.peg.1388 and g.1738.peg.1422 and g.1738.peg.1954 and g.1738.peg.1282 and g.1738.peg.1038 and g.1738.peg.2944

Boundary reactions, cytosol, leaves the system: Choloyl-CoA(4-); Chenodeoxycholoyl CoA; Ursodeoxycholoyl-CoA; Sodium.

Subsystem: Exchange/demand reaction